# Biosynthesis of various antibiotics - Streptomyces sp. MOE7
KEGG pathway stro00998
Organism: Streptomyces sp. MOE7 (Prokaryotes > Bacteria > Actinomycetota > Streptomyces)
Genes are placed on KEGG's reference pathway by orthology. The organism may not use every step.
Class: Metabolism > Biosynthesis of other secondary metabolites

[Reactions]
* Anthraniloyl-CoA => 2-Methylquinolin-4-ol. Anthraniloyl-CoA + 2 Malonyl-CoA <=> 2-Methylquinolin-4-ol + 3 CO2 + 3 CoA (R12049, EC 2.3.1.-). Catalysed by acyl carrier protein: STRMOE7_19190, STRMOE7_34415, STRMOE7_12860, STRMOE7_33205.
* L-Aspartate => (2S)-2-Nitrobutanedioate. L-Aspartate + 3 NADPH + 3 H+ + 3 Oxygen <=> (2S)-2-Nitrobutanedioate + 3 NADP+ + 4 H2O (R12907, EC 1.14.13.248). Catalysed by L-aspartate N-monooxygenase (nitrosuccinate-forming): STRMOE7_12615.
* 1-Deoxypentalenate => Pentalenate. 1-Deoxypentalenate + Reduced ferredoxin + Oxygen <=> Pentalenate + Oxidized ferredoxin + H2O (R10158, EC 1.14.15.11). Catalysed by pentalenic acid synthase: STRMOE7_31215.
* O-Phospho-L-serine => N-[(2S)-2-Amino-2-carboxyethyl]-L-glutamate. O-Phospho-L-serine + L-Glutamate <=> N-[(2S)-2-Amino-2-carboxyethyl]-L-glutamate + Orthophosphate (R11705, EC 2.5.1.140). Catalysed by N-(2-amino-2-carboxyethyl)-L-glutamate synthase: STRMOE7_33610.

[Compounds on the reference map, across all species]
ATP; Pyruvate; Acetyl-CoA; L-Glutamate; 2-Oxoglutarate; Oxaloacetate; L-Aspartate; FMN; L-Arginine; L-Serine; Phosphoenolpyruvate; L-Ornithine; L-Tyrosine; Malonyl-CoA; D-Fructose 6-phosphate; Nitrite; D-Glucose 6-phosphate; Anthranilate; Isopentenyl diphosphate; 3-Phospho-D-glycerate; Chorismate; Prephenate; D-Erythrose 4-phosphate; Geranylgeranyl diphosphate; L-Aspartate 4-semialdehyde; trans,trans-Farnesyl diphosphate; O-Acetyl-L-serine; O-Phospho-L-serine; 3-(4-Hydroxyphenyl)pyruvate; Puromycin; Pentalenene; Anthraniloyl-CoA; 3-Phosphonopyruvate; Phosphonoacetaldehyde; L-2,3-Diaminopropanoate; N(omega)-Hydroxyarginine; 2-Hydroxyethylphosphonate; (S)-2-Hydroxypropylphosphonate; Fosfomycin; 3'-Keto-3'-deoxy-ATP; 3'-Keto-3'-deoxy-AMP; 3'-Amino-3'-deoxy-AMP; N6,N6,O-Tridemethylpuromycin-5'-phosphate; N-Acetyl-N6,N6,O-tridemethylpuromycin-5'-phosphate; N-Acetyl-N6,O-didemethylpuromycin-5'-phosphate; N-Acetyl-O-demethylpuromycin-5'-phosphate; N-Acetyl-O-demethylpuromycin; N-Acetylpuromycin; Hydroxyurea; Cycloserine; Fumagillin; Aurachin D; 3-Amino-4-hydroxybenzoate; Kanosamine; Kanosamine 6-phosphate; Terpentetriene; Terpentedienyl diphosphate; Pentalen-13-al; Pentalenolactone F; Pentalenolactone D; 1-Deoxy-11-oxopentalenate; Neopentalenolactone D; 1-Deoxy-11beta-hydroxypentalenate; 1-Deoxypentalenate; Pentalenate; Pentalenolactone; O-Ureido-L-serine; O-Ureido-D-serine; 3-Dehydro-D-glucose 6-phosphate; L-Dihydroanticapsin; L-Anticapsin; Bacilysin; 3-[(4R)-4-Hydroxycyclohexa-1,5-dien-1-yl]-2-oxopropanoate; N3-Fumaroyl-L-2,3-diaminopropanoate; Dapdiamide A; Dapdiamide B; Dapdiamide C; 3-{[(2E)-4-Amino-4-oxobut-2-enoyl]amino}-L-alanine; 3-[(1E,4R)-4-Hydroxycyclohex-2-en-1-ylidene]-2-oxopropanoate; (3E)-3-[(1R,5R,6S)-5-Hydroxy-7-oxabicyclo[4.1.0]heptan-2-ylidene]-2-oxopropanoate; 3-[(1R,2S,5R,6S)-5-Hydroxy-7-oxabicyclo[4.1.0]heptan-2-yl]-2-oxopropanoate; Terpentecin; Aurachin B; 4-Hydroxy-2-methyl-3-oxo-4-[(2E,6E)-farnesyl]-3,4-dihydroquinoline 1-oxide; Aurachin C; N-[(2S)-2-Amino-2-carboxyethyl]-L-glutamate; 8-Amino-8-demethylriboflavin; Roseoflavin; 8-Demethyl-8-(methylamino)riboflavin; 8-Demethyl-8-formylriboflavin 5'-phosphate; 8-Carboxy-8-demethylriboflavin 5'-phosphate; 8-Amino-8-demethylriboflavin 5'-phosphate; 2-Methylquinolin-4-ol; Aurachin B epoxide; Aurachin A; Cytidine 5'-{[hydroxy(2-hydroxyethyl)phosphonoyl]phosphate}; Cytidine 5'-({hydroxy[(S)-2-hydroxypropyl]phosphonoyl}phosphate); (2S)-2-Nitrobutanedioate; Cremeomycin; 3-Amino-2-hydroxy-4-methoxybenzoate; 3-Amino-2,4-dihydroxybenzoate; (+)-exo-beta-Bergamotene; Fumagillol; 5-Dehydrofumagillol; 5-Dehydro-6-demethoxyfumagillol; 5-Dehydro-6-demethoxy-6-hydroxyfumagillol; Prefumagillin; Dodecapentaenoyl-[acyl-carrier protein]

[Related pathways]
* Glycolysis / Gluconeogenesis; Citrate cycle (TCA cycle); Pentose phosphate pathway; Arginine biosynthesis; Alanine, aspartate and glutamate metabolism; Glycine, serine and threonine metabolism; Phenylalanine, tyrosine and tryptophan biosynthesis; Phosphonate and phosphinate metabolism; Terpenoid backbone biosynthesis
